Fatty acid oxidation in Helicobacter pylori PeCan18
Subsystem of AGORA2 Helicobacter pylori PeCan18, a genome-scale metabolic model of Helicobacter pylori PeCan18, version 2.01. It holds 9 reactions and 7 genes.
Reactions are grouped by the subsystem they have in other AGORA2 strains.

- Acetyl-CoA + Butanoyl-CoA <=> 3-Oxohexanoyl-CoA + Coenzyme A in the cytoplasm. acetyl-CoA C-acyltransferase (butanoyl-CoA) (r) (EC 2.3.1.16), encoded by HPPC18_RS03360 or WP_001006937.1 or HPPC18_RS03360.
- Acetyl-CoA + Hexanoyl-CoA (n-C6:0CoA) <=> 3-Oxooctanoyl-CoA + Coenzyme A in the cytoplasm. acetyl-CoA C-acyltransferase (hexanoyl-CoA) (r) (EC 2.3.1.16), encoded by HPPC18_RS03360.
- Acetyl-CoA + Octanoyl-CoA (n-C8:0CoA) <=> 3-Oxodecanoyl-CoA + Coenzyme A in the cytoplasm. acetyl-CoA C-acyltransferase (octanoyl-CoA) (r) (EC 2.3.1.16), encoded by HPPC18_RS03360.
- Acetyl-CoA + Decanoyl-CoA (n-C10:0CoA) <=> 3-Oxododecanoyl-CoA + Coenzyme A in the cytoplasm. acetyl-CoA C-acyltransferase (decanoyl-CoA) (r) (EC 2.3.1.16), encoded by HPPC18_RS03360.
- Acetyl-CoA + Dodecanoyl-CoA (n-C12:0CoA) <=> 3-Oxotetradecanoyl-CoA + Coenzyme A in the cytoplasm. acetyl-CoA C-acyltransferase (dodecanoyl-CoA) (r) (EC 2.3.1.16), encoded by HPPC18_RS03360.
- Acetyl-CoA + Tetradecanoyl-CoA (n-C14:0CoA) <=> 3-oxopalmitoyl-CoA(4-) + Coenzyme A in the cytoplasm. acetyl-CoA C-acyltransferase (tetradecanoyl-CoA) (r) (EC 2.3.1.16), encoded by HPPC18_RS03360.
- Water + O-Acylcarnitine <=> R total + L-Carnitine + proton in the cytoplasm. O-Acylcarnitine acylhydrolase, encoded by WP_000542148.1.
- acyl carrier protein + Acetyl-CoA <=> Acetyl-ACP + Coenzyme A in the cytoplasm. Acetyl Coenzyme A Acp Transacylase (EC 2.3.1.38), encoded by HPPC18_RS02670 and HPPC18_RS01005.
- O2 + Palmitoyl-CoA (n-C16:0CoA) + All-trans-Retinol => Retinyl Palmitate + Coenzyme A + Water in the cytoplasm. Palmitoyl-CoA:retinol O-acyltransferase, encoded by WP_001191497.1 or HPPC18_RS04385.